Pathway: Microbial metabolism in diverse environments - Halomonas chromatireducens (part 1 of 2)
KEGG pathway hco01120
Organism: Halomonas chromatireducens (Prokaryotes > Bacteria > other Gammaproteobacteria > Halomonas)
The steps and any description are KEGG's general ones. This genome's genes are matched to them by orthology.
Class: Pathway map

## Methylcitrate cycle (module M00982, complete in this genome)
1. Oxaloacetate + Propanoyl-CoA <=> 2-Methylcitrate. 2-Methylcitrate + CoA <=> Propanoyl-CoA + Oxaloacetate + H2O (R00931, EC 2.3.3.5). Catalysed by 2-methylcitrate synthase: prpC (LOKO_02858).
2. 2-Methylcitrate <=> 2-Methyl-trans-aconitate. 2-Methylcitrate <=> 2-Methyl-trans-aconitate + H2O (R11263, EC 4.2.1.117). Catalysed by 2-methylcitrate dehydratase (2-methyl-trans-aconitate forming): acnA_1 (LOKO_02859).
3. 2-Methyl-trans-aconitate <=> (Z)-But-2-ene-1,2,3-tricarboxylate (R11264, EC 5.3.3.-). Catalysed by 2-methylaconitate isomerase: mii (LOKO_02860).
- Alternative to steps 2-3: 2-Methylcitrate <=> (Z)-But-2-ene-1,2,3-tricarboxylate. 2-Methylcitrate <=> (Z)-But-2-ene-1,2,3-tricarboxylate + H2O (R04424, EC 4.2.1.79). Catalysed by 2-methylcitrate dehydratase: prpD (LOKO_02861).
4. (Z)-But-2-ene-1,2,3-tricarboxylate <=> (2S,3R)-3-Hydroxybutane-1,2,3-tricarboxylate. (2S,3R)-3-Hydroxybutane-1,2,3-tricarboxylate <=> (Z)-But-2-ene-1,2,3-tricarboxylate + H2O (R04425, EC 4.2.1.99). Catalysed by aconitate hydratase 2 / 2-methylisocitrate dehydratase: acnB (LOKO_02012); aconitate hydratase A / 2-methylisocitrate dehydratase: acnA_2 (LOKO_02994).
5. (2S,3R)-3-Hydroxybutane-1,2,3-tricarboxylate <=> Succinate. (2S,3R)-3-Hydroxybutane-1,2,3-tricarboxylate <=> Pyruvate + Succinate (R00409, EC 4.1.3.30). Catalysed by isocitrate/methylisocitrate lyase: LOKO_02690; methylisocitrate lyase: prpB (LOKO_02857).
6. Succinate <=> Fumarate. Quinone + Succinate <=> Hydroquinone + Fumarate (R02164, EC 1.3.5.1). Catalysed by succinate dehydrogenase flavoprotein subunit: sdhA (LOKO_02802); succinate dehydrogenase iron-sulfur subunit: sdhB (LOKO_02801); succinate dehydrogenase cytochrome b subunit: sdhC (LOKO_03058); succinate dehydrogenase membrane anchor subunit: sdhD (LOKO_03059).
7. Fumarate <=> (S)-Malate. (S)-Malate <=> Fumarate + H2O (R01082, EC 4.2.1.2). Catalysed by fumarate hydratase, class I: fumA (LOKO_01596); fumarate hydratase, class II: fumC (LOKO_02066).
8. (S)-Malate <=> Oxaloacetate. (S)-Malate + NAD+ <=> Oxaloacetate + NADH + H+ (R00342, EC 1.1.1.37). Catalysed by malate dehydrogenase: mdh_1 (LOKO_00699).

## Ectoine biosynthesis, aspartate => ectoine (module M00033, complete in this genome)
1. L-Aspartate <=> 4-Phospho-L-aspartate. ATP + L-Aspartate <=> ADP + 4-Phospho-L-aspartate (R00480, EC 2.7.2.4). Catalysed by aspartate kinase: ask (LOKO_02903), lysC (LOKO_03467).
2. 4-Phospho-L-aspartate <=> L-Aspartate 4-semialdehyde. L-Aspartate 4-semialdehyde + Orthophosphate + NADP+ <=> 4-Phospho-L-aspartate + NADPH + H+ (R02291, EC 1.2.1.11). Catalysed by aspartate-semialdehyde dehydrogenase: asd1 (LOKO_01283).
3. L-Aspartate 4-semialdehyde <=> L-2,4-Diaminobutanoate. L-Glutamate + L-Aspartate 4-semialdehyde <=> 2-Oxoglutarate + L-2,4-Diaminobutanoate (R06977, EC 2.6.1.76). Catalysed by diaminobutyrate-2-oxoglutarate transaminase: ectB (LOKO_01901); L-2,4-diaminobutyrate transaminase: tpa (LOKO_02337).
4. L-2,4-Diaminobutanoate <=> N(gamma)-Acetyldiaminobutyrate. L-2,4-Diaminobutanoate + Acetyl-CoA <=> N(gamma)-Acetyldiaminobutyrate + CoA (R06978, EC 2.3.1.178). Catalysed by L-2,4-diaminobutyric acid acetyltransferase: ectA (LOKO_01900).
5. N(gamma)-Acetyldiaminobutyrate <=> Ectoine. N(gamma)-Acetyldiaminobutyrate <=> H2O + Ectoine (R06979, EC 4.2.1.108). Catalysed by L-ectoine synthase: ectC (LOKO_01902).

## Pentose phosphate pathway, non-oxidative phase, fructose-6P => ribose-5P (module M00007, complete in this genome)
1. D-Fructose 6-phosphate + D-Glyceraldehyde 3-phosphate <=> D-Erythrose 4-phosphate + D-Xylulose 5-phosphate (R01067, EC 2.2.1.1). Catalysed by transketolase: tktA (LOKO_00044).
2. D-Erythrose 4-phosphate + D-Fructose 6-phosphate <=> Sedoheptulose 7-phosphate + D-Glyceraldehyde 3-phosphate. Sedoheptulose 7-phosphate + D-Glyceraldehyde 3-phosphate <=> D-Erythrose 4-phosphate + D-Fructose 6-phosphate (R08575, EC 2.2.1.2). Catalysed by transaldolase: talB (LOKO_02593).
3. Sedoheptulose 7-phosphate + D-Glyceraldehyde 3-phosphate <=> D-Ribose 5-phosphate + D-Xylulose 5-phosphate (R01641, EC 2.2.1.1). Catalysed by transketolase: tktA.
4. D-Xylulose 5-phosphate <=> D-Ribulose 5-phosphate. D-Ribulose 5-phosphate <=> D-Xylulose 5-phosphate (R01529, EC 5.1.3.1). Catalysed by ribulose-phosphate 3-epimerase: rpe (LOKO_00896).
5. D-Ribulose 5-phosphate <=> D-Ribose 5-phosphate. D-Ribose 5-phosphate <=> D-Ribulose 5-phosphate (R01056, EC 5.3.1.6). Catalysed by ribose 5-phosphate isomerase A: rpiA (LOKO_01069).

## Denitrification, nitrate => nitrogen (module M00529, complete in this genome)
1. Nitrate <=> Nitrite. Nitrite + Acceptor + H2O <=> Nitrate + Reduced acceptor (R00798, EC 1.7.99.-). Catalysed by nitrate reductase / nitrite oxidoreductase, alpha subunit: narG (LOKO_01732); nitrate reductase / nitrite oxidoreductase, beta subunit: narY (LOKO_01733); assimilatory nitrate reductase catalytic subunit: nasA_2 (LOKO_01771); nitrate reductase gamma subunit: narI (LOKO_01735); nitrate reductase (cytochrome): napA (LOKO_02357); nitrate reductase (cytochrome), electron transfer subunit: napB (LOKO_02358).
- Alternative to step 1: Nitrate => Nitrite. 2 Ferrocytochrome + Nitrate <=> 2 Ferricytochrome + Nitrite + H2O (R03071, EC 1.9.6.1). Catalysed by nitrate reductase (cytochrome): napA.
2. Nitrite <=> Nitric oxide. Nitric oxide + H2O + Ferricytochrome c <=> Nitrite + Ferrocytochrome c + H+ (R00783, EC 1.7.2.1). Catalysed by nitrite reductase (NO-forming) / hydroxylamine reductase: nirS_1 (LOKO_01665). Alternatively: Nitric oxide + H2O + Oxidized azurin <=> Nitrite + Reduced azurin + H+ (R00785, EC 1.7.2.1). Catalysed by nitrite reductase (NO-forming) / hydroxylamine reductase: nirS_1.
3. Nitric oxide <=> Nitrous oxide. 2 Nitric oxide + 2 Ferrocytochrome c + 2 H+ <=> Nitrous oxide + 2 Ferricytochrome c + H2O (R00294, EC 1.7.2.5). Catalysed by nitric oxide reductase subunit C: norC (LOKO_01716); nitric oxide reductase subunit B: norB (LOKO_01717).
4. Nitrous oxide <=> Nitrogen. Nitrogen + 2 Ferricytochrome c + H2O <=> Nitrous oxide + 2 Ferrocytochrome c + 2 H+ (R02804, EC 1.7.2.4). Catalysed by nitrous-oxide reductase: nosZ (LOKO_01677).

## Entner-Doudoroff pathway, glucose-6P => glyceraldehyde-3P + pyruvate (module M00008, complete in this genome)
1. beta-D-Glucose 6-phosphate <=> D-Glucono-1,5-lactone 6-phosphate. beta-D-Glucose 6-phosphate + NADP+ <=> D-Glucono-1,5-lactone 6-phosphate + NADPH + H+ (R02736, EC 1.1.1.363, 1.1.1.49). Catalysed by glucose-6-phosphate 1-dehydrogenase: zwf (LOKO_02323).
2. D-Glucono-1,5-lactone 6-phosphate <=> 6-Phospho-D-gluconate. D-Glucono-1,5-lactone 6-phosphate + H2O <=> 6-Phospho-D-gluconate (R02035, EC 3.1.1.31). Catalysed by 6-phosphogluconolactonase: pgl (LOKO_02322).
3. 6-Phospho-D-gluconate <=> 2-Dehydro-3-deoxy-6-phospho-D-gluconate. 6-Phospho-D-gluconate <=> 2-Dehydro-3-deoxy-6-phospho-D-gluconate + H2O (R02036, EC 4.2.1.12). Catalysed by phosphogluconate dehydratase: edd (LOKO_03479).
4. 2-Dehydro-3-deoxy-6-phospho-D-gluconate <=> D-Glyceraldehyde 3-phosphate + Pyruvate (R05605, EC 4.1.2.14). Catalysed by 2-dehydro-3-deoxyphosphogluconate aldolase / (4S)-4-hydroxy-2-oxoglutarate aldolase: eda (LOKO_02321).

## Ectoine degradation, ectoine => aspartate (module M00919, complete in this genome)
1. Ectoine <=> N(alpha)-Acetyl-L-2,4-diaminobutyrate. Ectoine + H2O <=> N(alpha)-Acetyl-L-2,4-diaminobutyrate (R09800, EC 3.5.4.44). Catalysed by ectoine hydrolase: LOKO_00473.
2. N(alpha)-Acetyl-L-2,4-diaminobutyrate <=> L-2,4-Diaminobutanoate. N(alpha)-Acetyl-L-2,4-diaminobutyrate + H2O <=> L-2,4-Diaminobutanoate + Acetate (R09801, EC 3.5.1.125). Catalysed by N2-acetyl-L-2,4-diaminobutanoate deacetylase: LOKO_00472.
3. L-2,4-Diaminobutanoate <=> L-Aspartate 4-semialdehyde. Reaction R06977 (ectB, tpa), as in step 3 of module M00033.
4. L-Aspartate 4-semialdehyde <=> L-Aspartate. L-Aspartate 4-semialdehyde + NAD+ + H2O <=> L-Aspartate + NADH + H+ (R09805, EC 1.2.1.-). Catalysed by aspartate-semialdehyde dehydrogenase: davD_2 (LOKO_02338).

## Dissimilatory nitrate reduction, nitrate => ammonia (module M00530, complete in this genome)
1. Nitrate => Nitrite. Reaction R00798 (narG, narY, nasA_2, narI, napA, napB), as in step 1 of module M00529. Alternatively: Nitrate + Hydroquinone <=> Nitrite + Quinone + H2O (R09497, EC 1.7.5.1). Catalysed by nitrate reductase / nitrite oxidoreductase, alpha subunit: narG; nitrate reductase / nitrite oxidoreductase, beta subunit: narY; nitrate reductase gamma subunit: narI. Alternatively: Reaction R03071 (napA), as in the alternative to step 1 of module M00529.
2. Nitrite <=> Ammonia. Ammonia + 3 NAD+ + 2 H2O <=> Nitrite + 3 NADH + 3 H+ (R00787, EC 1.7.1.15, 1.7.1.4). Catalysed by nitrite reductase (NADH) large subunit: nasD_1 (LOKO_01767); nitrite reductase (NADH) small subunit: nirD (LOKO_01766); nitrite reductase [NAD(P)H] large subunit: nasD_2 (LOKO_01768).

## Phosphate acetyltransferase-acetate kinase pathway, acetyl-CoA => acetate (module M00579, complete in this genome)
1. Acetyl-CoA <=> Acetyl phosphate. Acetyl-CoA + Orthophosphate <=> CoA + Acetyl phosphate (R00230, EC 2.3.1.8). Catalysed by phosphate acetyltransferase: pta_1 (LOKO_00589); phosphate acetyltransferase: pta_2 (LOKO_00597).
2. Acetyl phosphate <=> Acetate. ATP + Acetate <=> ADP + Acetyl phosphate (R00315, EC 2.7.2.1). Catalysed by acetate kinase: ackA_1 (LOKO_00588), ackA_2 (LOKO_00598).

## Reductive pentose phosphate cycle (Calvin cycle) (module M00165, partly present)
1. CO2 + D-Ribulose 1,5-bisphosphate <=> 3-Phospho-D-glycerate. Reaction R00024. No gene is listed for this step.
2. 3-Phospho-D-glycerate <=> 3-Phospho-D-glyceroyl phosphate. ATP + 3-Phospho-D-glycerate <=> ADP + 3-Phospho-D-glyceroyl phosphate (R01512, EC 2.7.2.3). Catalysed by phosphoglycerate kinase: pgk (LOKO_00037).
3. 3-Phospho-D-glyceroyl phosphate <=> D-Glyceraldehyde 3-phosphate. D-Glyceraldehyde 3-phosphate + Orthophosphate + NAD+ <=> 3-Phospho-D-glyceroyl phosphate + NADH + H+ (R01061, EC 1.2.1.12). Catalysed by glyceraldehyde 3-phosphate dehydrogenase (phosphorylating): gap (LOKO_00930), gap2 (LOKO_03469).
4. D-Glyceraldehyde 3-phosphate <=> Glycerone phosphate (R01015, EC 5.3.1.1). Catalysed by triosephosphate isomerase (TIM): tpiA (LOKO_03424).
5. D-Glyceraldehyde 3-phosphate + Glycerone phosphate <=> D-Fructose 1,6-bisphosphate. D-Fructose 1,6-bisphosphate <=> Glycerone phosphate + D-Glyceraldehyde 3-phosphate (R01068, EC 4.1.2.13). Catalysed by fructose-bisphosphate aldolase, class II: fda (LOKO_00036); fructose-bisphosphate aldolase, class I: fbaB (LOKO_00043).
6. D-Fructose 1,6-bisphosphate <=> D-Fructose 6-phosphate. Reaction R00762. No gene is listed for this step.
7. D-Fructose 6-phosphate + D-Glyceraldehyde 3-phosphate <=> D-Erythrose 4-phosphate + D-Xylulose 5-phosphate. Reaction R01067 (tktA), as in step 1 of module M00007.
8. D-Erythrose 4-phosphate + Glycerone phosphate <=> Sedoheptulose 1,7-bisphosphate. Sedoheptulose 1,7-bisphosphate <=> Glycerone phosphate + D-Erythrose 4-phosphate (R01829, EC 4.1.2.13). Catalysed by fructose-bisphosphate aldolase, class II: fda; fructose-bisphosphate aldolase, class I: fbaB.
9. From the product of step 7: D-Erythrose 4-phosphate + D-Fructose 6-phosphate <=> Sedoheptulose 7-phosphate + D-Glyceraldehyde 3-phosphate. Reaction R08575 (talB), as in step 2 of module M00007.
10. From the product of step 8: Sedoheptulose 1,7-bisphosphate <=> Sedoheptulose 7-phosphate. Reaction R01845. No gene is listed for this step.
11. Sedoheptulose 7-phosphate + D-Glyceraldehyde 3-phosphate <=> D-Ribose 5-phosphate + D-Xylulose 5-phosphate. Reaction R01641 (tktA), as in step 3 of module M00007.
12. D-Ribose 5-phosphate <=> D-Ribulose 5-phosphate. Reaction R01056 (rpiA), as in step 5 of module M00007.
13. From the product of step 11: D-Xylulose 5-phosphate <=> D-Ribulose 5-phosphate. Reaction R01529 (rpe), as in step 4 of module M00007.
14. D-Ribulose 5-phosphate <=> D-Ribulose 1,5-bisphosphate. ATP + D-Ribulose 5-phosphate <=> ADP + D-Ribulose 1,5-bisphosphate (R01523, EC 2.7.1.19). Catalysed by phosphoribulokinase: cfxP (LOKO_02199).

## Pentose phosphate pathway (Pentose phosphate cycle) (module M00004, partly present)
1. beta-D-Glucose 6-phosphate <=> D-Glucono-1,5-lactone 6-phosphate. Reaction R02736 (zwf), as in step 1 of module M00008. Alternatively: beta-D-Glucose 6-phosphate + NAD+ <=> D-Glucono-1,5-lactone 6-phosphate + NADH + H+ (R10907, EC 1.1.1.363). Catalysed by glucose-6-phosphate 1-dehydrogenase: zwf.
2. D-Glucono-1,5-lactone 6-phosphate <=> 6-Phospho-D-gluconate. Reaction R02035 (pgl), as in step 2 of module M00008.
3. 6-Phospho-D-gluconate <=> D-Ribulose 5-phosphate. Reaction R01528 or R10221. No gene is listed for this step.
4. D-Ribulose 5-phosphate <=> D-Xylulose 5-phosphate. Reaction R01529 (rpe), as in step 4 of module M00007.
5. From the product of step 3: D-Ribulose 5-phosphate <=> D-Ribose 5-phosphate. Reaction R01056 (rpiA), as in step 5 of module M00007.
6. D-Ribose 5-phosphate + D-Xylulose 5-phosphate <=> Sedoheptulose 7-phosphate + D-Glyceraldehyde 3-phosphate. Reaction R01641 (tktA), as in step 3 of module M00007.
7. Sedoheptulose 7-phosphate + D-Glyceraldehyde 3-phosphate <=> D-Erythrose 4-phosphate + D-Fructose 6-phosphate. Reaction R08575 (talB), as in step 2 of module M00007.
8. D-Erythrose 4-phosphate + D-Xylulose 5-phosphate <=> D-Fructose 6-phosphate + D-Glyceraldehyde 3-phosphate. Reaction R01067 (tktA), as in step 1 of module M00007.
9. D-Fructose 6-phosphate <=> alpha-D-Glucose 6-phosphate. alpha-D-Glucose 6-phosphate <=> D-Fructose 6-phosphate (R13199, EC 5.3.1.9). Catalysed by glucose-6-phosphate isomerase: pgi_1 (LOKO_00784), pgi_2 (LOKO_03485).
10. alpha-D-Glucose 6-phosphate <=> beta-D-Glucose 6-phosphate (R02739, EC 5.1.3.15, 5.3.1.9). Catalysed by glucose-6-phosphate 1-epimerase: yeaD (LOKO_03481); glucose-6-phosphate isomerase: pgi_1, pgi_2.

## Reductive citrate cycle (Arnon-Buchanan cycle) (module M00173, partly present)
1. Acetyl-CoA <=> Pyruvate. Reaction R01196 or R10866. No gene is listed for this step.
2. Pyruvate <=> Phosphoenolpyruvate. ATP + Pyruvate + H2O <=> AMP + Phosphoenolpyruvate + Orthophosphate (R00199, EC 2.7.9.2). Catalysed by pyruvate, water dikinase: ppsA (LOKO_02017).
3. Phosphoenolpyruvate <=> Oxaloacetate. Orthophosphate + Oxaloacetate <=> H2O + Phosphoenolpyruvate + CO2 (R00345, EC 4.1.1.31). Catalysed by phosphoenolpyruvate carboxylase: ppc (LOKO_02073).
- Alternative to steps 2-3: Pyruvate <=> Oxaloacetate. ATP + Pyruvate + HCO3- <=> ADP + Orthophosphate + Oxaloacetate (R00344, EC 6.4.1.1). Catalysed by pyruvate carboxylase subunit A: cfiB (LOKO_01266).
4. Oxaloacetate <=> (S)-Malate. Reaction R00342 (mdh_1), as in step 8 of module M00982.
5. (S)-Malate <=> Fumarate. Reaction R01082 (fumA, fumC), as in step 7 of module M00982.
6. Fumarate <=> Succinate. Reaction R02164 (sdhA, sdhB, sdhC, sdhD), as in step 6 of module M00982.
7. Succinate <=> Succinyl-CoA. ATP + Succinate + CoA <=> ADP + Orthophosphate + Succinyl-CoA (R00405, EC 6.2.1.5). Catalysed by succinyl-CoA synthetase alpha subunit: sucD (LOKO_02796); succinyl-CoA synthetase beta subunit: sucC (LOKO_02797).
8. Succinyl-CoA <=> 2-Oxoglutarate. Reaction R01197. No gene is listed for this step.
9. 2-Oxoglutarate <=> Isocitrate. Isocitrate + NADP+ <=> 2-Oxoglutarate + CO2 + NADPH + H+ (R00267, EC 1.1.1.42). Catalysed by isocitrate dehydrogenase: icd_1 (LOKO_02677), icd_2 (LOKO_02678).
10. Isocitrate <=> cis-Aconitate. Isocitrate <=> cis-Aconitate + H2O (R01900, EC 4.2.1.3). Catalysed by aconitate hydratase 2 / 2-methylisocitrate dehydratase: acnB; aconitate hydratase A / 2-methylisocitrate dehydratase: acnA_2.
11. cis-Aconitate <=> Citrate. Citrate <=> cis-Aconitate + H2O (R01325, EC 4.2.1.3). Catalysed by aconitate hydratase 2 / 2-methylisocitrate dehydratase: acnB; aconitate hydratase A / 2-methylisocitrate dehydratase: acnA_2.
12. Citrate <=> (3S)-Citryl-CoA. Reaction R01322. No gene is listed for this step.
13. (3S)-Citryl-CoA <=> Oxaloacetate + Acetyl-CoA. Reaction R00354. No gene is listed for this step.

## Formaldehyde assimilation, serine pathway (module M00346, partly present)
1. Glycine <=> L-Serine. 5,10-Methylenetetrahydrofolate + Glycine + H2O <=> Tetrahydrofolate + L-Serine (R00945, EC 2.1.2.1). Catalysed by glycine hydroxymethyltransferase: glyA2_1 (LOKO_00388), glyA2_2 (LOKO_00727).
2. L-Serine <=> Hydroxypyruvate. L-Serine + Glyoxylate <=> Hydroxypyruvate + Glycine (R00588, EC 2.6.1.45). Catalysed by alanine-glyoxylate transaminase / serine-glyoxylate transaminase / serine-pyruvate transaminase: LOKO_03562.
3. Hydroxypyruvate <=> D-Glycerate. D-Glycerate + NAD+ <=> Hydroxypyruvate + NADH + H+ (R01388, EC 1.1.1.29, 1.1.1.81). Catalysed by glycerate dehydrogenase: LOKO_01848; glyoxylate/hydroxypyruvate reductase: ghrA (LOKO_00476).
4. D-Glycerate <=> 2-Phospho-D-glycerate. D-Glycerate + ATP <=> 2-Phospho-D-glycerate + ADP (R08572, EC 2.7.1.165). Catalysed by glycerate 2-kinase: ttuD (LOKO_01826).
5. 2-Phospho-D-glycerate <=> Phosphoenolpyruvate. 2-Phospho-D-glycerate <=> Phosphoenolpyruvate + H2O (R00658, EC 4.2.1.11). Catalysed by enolase 1/2/3: eno (LOKO_02922).
6. Phosphoenolpyruvate <=> Oxaloacetate. Reaction R00345 (ppc), as in step 3 of module M00173.
7. Oxaloacetate <=> (S)-Malate. Reaction R00342 (mdh_1), as in step 8 of module M00982.
8. (S)-Malate <=> L-Malyl-CoA. Reaction R01256. No gene is listed for this step.
9. L-Malyl-CoA <=> Glyoxylate. Reaction R00473. No gene is listed for this step.
10. Glyoxylate <=> Glycine. Reaction R00588 (LOKO_03562), as in step 2 of module M00346.

## Dimethylsulfoniopropionate (DMSP) degradation, demethylation pathway, DMSP => methanethiol (module M00990, partly present)
1. S,S-Dimethyl-beta-propiothetin <=> 3-(Methylthio)propanoate. Reaction R10333. No gene is listed for this step.
2. 3-(Methylthio)propanoate <=> 3-(Methylthio)propanoyl-CoA. ATP + 3-(Methylthio)propanoate + CoA <=> AMP + Diphosphate + 3-(Methylthio)propanoyl-CoA (R10820, EC 6.2.1.44). Catalysed by 3-(methylthio)propionyl---CoA ligase: LOKO_02532.
3. 3-(Methylthio)propanoyl-CoA <=> 3-(Methylthio)acryloyl-CoA. 3-(Methylthio)propanoyl-CoA + Acceptor <=> 3-(Methylthio)acryloyl-CoA + Reduced acceptor (R11130, EC 1.3.99.41). Catalysed by 3-(methylsulfanyl)propanoyl-CoA dehydrogenase: mmgC_1 (LOKO_00523), mmgC_3 (LOKO_02533).
4. 3-(Methylthio)acryloyl-CoA <=> Methanethiol + Acetaldehyde. Reaction R10936. No gene is listed for this step.

## Further reactions
- Acetyl-CoA <=> Malonyl-CoA. ATP + Acetyl-CoA + HCO3- <=> ADP + Orthophosphate + Malonyl-CoA (R00742, EC 6.4.1.2). Catalysed by acetyl-CoA carboxylase, biotin carboxylase subunit: accC (LOKO_01241); acetyl-CoA carboxylase carboxyl transferase subunit alpha: accA (LOKO_02965); acetyl-CoA carboxylase carboxyl transferase subunit beta: accD (LOKO_01306); acetyl-CoA carboxylase biotin carboxyl carrier protein: accB (LOKO_01242).
- 3-Hydroxypropionyl-CoA <=> Propenoyl-CoA. 3-Hydroxypropionyl-CoA <=> Propenoyl-CoA + H2O (R03045, EC 4.2.1.17). Catalysed by 3-hydroxyacyl-CoA dehydrogenase / enoyl-CoA hydratase / 3-hydroxybutyryl-CoA epimerase / enoyl-CoA isomerase: fadB_4 (LOKO_03081).
- Crotonoyl-CoA <=> (S)-3-Hydroxybutanoyl-CoA. (S)-3-Hydroxybutanoyl-CoA <=> Crotonoyl-CoA + H2O (R03026, EC 4.2.1.17). Catalysed by 3-hydroxyacyl-CoA dehydrogenase / enoyl-CoA hydratase / 3-hydroxybutyryl-CoA epimerase / enoyl-CoA isomerase: fadB_4.
- (S)-3-Hydroxybutanoyl-CoA <=> Acetoacetyl-CoA. (S)-3-Hydroxybutanoyl-CoA + NAD+ <=> Acetoacetyl-CoA + NADH + H+ (R01975, EC 1.1.1.35). Catalysed by 3-hydroxyacyl-CoA dehydrogenase / enoyl-CoA hydratase / 3-hydroxybutyryl-CoA epimerase / enoyl-CoA isomerase: fadB_4; 3-hydroxyacyl-CoA dehydrogenase: fadB_3 (LOKO_02141).
- Acetoacetyl-CoA <=> Acetyl-CoA. 2 Acetyl-CoA <=> CoA + Acetoacetyl-CoA (R00238, EC 2.3.1.16, 2.3.1.9). Catalysed by acetyl-CoA C-acetyltransferase: thlA_1 (LOKO_02577), pcaF_2 (LOKO_03382), thlA_2 (LOKO_03413), bktB (LOKO_03638); acetyl-CoA acyltransferase: fadA_1 (LOKO_02619), fadA_2 (LOKO_03082).
- 2-Hydroxymuconate <=> gamma-Oxalocrotonate (R03966, EC 5.3.2.6). Catalysed by 4-oxalocrotonate tautomerase: LOKO_03222.
- 2-Hydroxy-5-methyl-cis,cis-muconate <=> 2-Oxo-5-methyl-cis-muconate (R05389, EC 5.3.2.6). Catalysed by 4-oxalocrotonate tautomerase: LOKO_03222.
- Acetoacetyl-CoA <=> (R)-3-Hydroxybutanoyl-CoA. (R)-3-Hydroxybutanoyl-CoA + NADP+ <=> Acetoacetyl-CoA + NADPH + H+ (R01977, EC 1.1.1.36). Catalysed by acetoacetyl-CoA reductase: phbB (LOKO_03295).
- Oxaloacetate + Acetyl-CoA <=> Citrate. Citrate + CoA <=> Acetyl-CoA + H2O + Oxaloacetate (R00351, EC 2.3.3.1, 2.3.3.5). Catalysed by citrate synthase: gltA (LOKO_03057); 2-methylcitrate synthase: prpC.
- Isocitrate <=> Oxalosuccinate. Isocitrate + NADP+ <=> Oxalosuccinate + NADPH + H+ (R01899, EC 1.1.1.42). Catalysed by isocitrate dehydrogenase: icd_1, icd_2.
- Oxalosuccinate <=> 2-Oxoglutarate. Oxalosuccinate <=> 2-Oxoglutarate + CO2 (R00268, EC 1.1.1.42). Catalysed by isocitrate dehydrogenase: icd_1, icd_2.
- 2-Oxoglutarate <=> L-Glutamate. L-Glutamate + NADP+ + H2O <=> 2-Oxoglutarate + Ammonia + NADPH + H+ (R00248, EC 1.4.1.13, 1.4.1.4). Catalysed by glutamate dehydrogenase (NADP+): gdhA (LOKO_00003), gluD (LOKO_02917); glutamate synthase (NADPH) large chain: gltB (LOKO_02926); glutamate synthase (NADPH) small chain: gltD (LOKO_02925).
- 5-Aminopentanoate <=> 5-Oxopentanoate. 5-Aminopentanoate + 2-Oxoglutarate <=> 5-Oxopentanoate + L-Glutamate (R02274, EC 2.6.1.48). Catalysed by 4-aminobutyrate aminotransferase / (S)-3-amino-2-methylpropionate transaminase / 5-aminovalerate transaminase: davT (LOKO_02702).
- 5-Oxopentanoate <=> Glutarate. 5-Oxopentanoate + NAD+ + H2O <=> Glutarate + NADH + H+ (R02401, EC 1.2.1.20). Catalysed by succinate-semialdehyde dehydrogenase / glutarate-semialdehyde dehydrogenase: gabD1_1 (LOKO_00819), davD_1 (LOKO_01214), davD_3 (LOKO_02701).
- (S)-2-Hydroxyglutarate <=> 2-Oxoglutarate. (S)-2-Hydroxyglutarate + Quinone <=> 2-Oxoglutarate + Hydroquinone (R12217, EC 1.1.5.13). Catalysed by (S)-2-hydroxyglutarate dehydrogenase: lhgO (LOKO_00413).
- Glutaryl-CoA <=> Crotonoyl-CoA. Glutaryl-CoA + Electron-transferring flavoprotein <=> Crotonoyl-CoA + Reduced electron-transferring flavoprotein + CO2 (R02488, EC 1.3.8.6). Catalysed by glutaryl-CoA dehydrogenase: acdA_1 (LOKO_01430).
- L-Lysine <=> D-Lysine (R00460, EC 5.1.1.10). Catalysed by amino-acid racemase: LOKO_03240.
- D-Lysine <=> 6-Amino-2-oxohexanoate (R13034). Catalysed by D-lysine oxidase: thiO_2 (LOKO_01107), dadA_2 (LOKO_03192).
- L-Pipecolate <=> (S)-2,3,4,5-Tetrahydropyridine-2-carboxylate. (S)-2,3,4,5-Tetrahydropyridine-2-carboxylate <=> L-Pipecolate (R08414). Catalysed by L-pipecolate oxidase: puuB_2 (LOKO_00986).
- L-2-Aminoadipate 6-semialdehyde <=> L-2-Aminoadipate (R13037). Catalysed by L-aminoadipate-semialdehyde dehydrogenase: gabD (LOKO_00987).
- (R)-2-Hydroxyglutarate <=> 2-Oxoglutarate (R13036, EC 1.1.-.-). Catalysed by (R)-2-hydroxyglutarate dehydrogenase: LOKO_00907.
- trans-3-Hydroxycinnamate <=> trans-2,3-Dihydroxycinnamate. trans-3-Hydroxycinnamate + Oxygen + NADH + H+ <=> trans-2,3-Dihydroxycinnamate + H2O + NAD+ (R06787, EC 1.14.13.127). Catalysed by 3-(3-hydroxy-phenyl)propionate hydroxylase: pcpB (LOKO_00974), mhpA (LOKO_00984).
- 5-Carboxy-2-pentenoyl-CoA <=> (3S)-3-Hydroxyadipyl-CoA. 5-Carboxy-2-pentenoyl-CoA + H2O <=> (3S)-3-Hydroxyadipyl-CoA (R06942, EC 4.2.1.17). Catalysed by 3-hydroxyacyl-CoA dehydrogenase / enoyl-CoA hydratase / 3-hydroxybutyryl-CoA epimerase / enoyl-CoA isomerase: fadB_4.
- (3S)-3-Hydroxyadipyl-CoA <=> 3-Oxoadipyl-CoA. (3S)-3-Hydroxyadipyl-CoA + NAD+ <=> 3-Oxoadipyl-CoA + NADH + H+ (R06941, EC 1.1.1.157, 1.1.1.35). Catalysed by 3-hydroxybutyryl-CoA dehydrogenase: paaH (LOKO_01122), mmgB (LOKO_02531); 3-hydroxyacyl-CoA dehydrogenase / enoyl-CoA hydratase / 3-hydroxybutyryl-CoA epimerase / enoyl-CoA isomerase: fadB_4.
- 3-Oxoadipyl-CoA <=> Succinyl-CoA. Succinyl-CoA + Acetyl-CoA <=> CoA + 3-Oxoadipyl-CoA (R00829, EC 2.3.1.16). Catalysed by acetyl-CoA acyltransferase: fadA_1, fadA_2.
- Acetate <=> Acetyl-CoA. ATP + Acetate + CoA <=> AMP + Diphosphate + Acetyl-CoA (R00235, EC 6.2.1.1). Catalysed by acetyl-CoA synthetase: acsA_1 (LOKO_00526), acsA_2 (LOKO_00652).
- 10-Formyltetrahydrofolate <=> 5,10-Methenyltetrahydrofolate. 5,10-Methenyltetrahydrofolate + H2O <=> 10-Formyltetrahydrofolate + H+ (R01655, EC 3.5.4.9). Catalysed by methylenetetrahydrofolate dehydrogenase (NADP+) / methenyltetrahydrofolate cyclohydrolase: folD (LOKO_01112).
- 5,10-Methenyltetrahydrofolate <=> 5,10-Methylenetetrahydrofolate. 5,10-Methylenetetrahydrofolate + NADP+ <=> 5,10-Methenyltetrahydrofolate + NADPH (R01220, EC 1.5.1.5). Catalysed by methylenetetrahydrofolate dehydrogenase (NADP+) / methenyltetrahydrofolate cyclohydrolase: folD.
- 5,10-Methylenetetrahydrofolate <=> 5-Methyltetrahydrofolate. 5-Methyltetrahydrofolate + NAD+ <=> 5,10-Methylenetetrahydrofolate + NADH + H+ (R07168, EC 1.5.1.54). Catalysed by methylenetetrahydrofolate reductase (NADH): metF (LOKO_00050).
- Maleamate <=> Maleic acid. Maleic acid + Ammonia <=> Maleamate + H2O (R03540, EC 3.5.1.107). Catalysed by maleamate amidohydrolase: nicF_1 (LOKO_02498), nicF_2 (LOKO_03708).
- Maleic acid <=> Fumarate (R01087, EC 5.2.1.1). Catalysed by maleate isomerase: LOKO_00400.
- (2R)-3-Sulfolactate <=> 3-Sulfopyruvate. (2R)-3-Sulfolactate + NAD+ <=> 3-Sulfopyruvate + NADH + H+ (R07136, EC 1.1.1.37). Catalysed by malate dehydrogenase: mdh_1.
- D-Galactonate <=> 2-Dehydro-3-deoxy-D-galactonate. D-Galactonate <=> 2-Dehydro-3-deoxy-D-galactonate + H2O (R03033, EC 4.2.1.6). Catalysed by galactonate dehydratase: dgoD (LOKO_03161).
- D-Altronate <=> 2-Dehydro-3-deoxy-D-gluconate. D-Altronate <=> 2-Dehydro-3-deoxy-D-gluconate + H2O (R01540, EC 4.2.1.7). Catalysed by altronate hydrolase: uxaA_1 (LOKO_02342), uxaA_2 (LOKO_03155).
- 3-Oxopropanoate <=> Acetyl-CoA. 3-Oxopropanoate + CoA + NAD+ <=> Acetyl-CoA + CO2 + NADH + H+ (R00705, EC 1.2.1.18, 1.2.1.27). Catalysed by malonate-semialdehyde dehydrogenase (acetylating) / methylmalonate-semialdehyde dehydrogenase: mmsA_1 (LOKO_01947), mmsA_2 (LOKO_03713).
- 3-Oxopropanoate <=> Acetyl-CoA. 3-Oxopropanoate + CoA + NADP+ <=> Acetyl-CoA + CO2 + NADPH + H+ (R00706, EC 1.2.1.18). Catalysed by malonate-semialdehyde dehydrogenase (acetylating) / methylmalonate-semialdehyde dehydrogenase: mmsA_1, mmsA_2.
- D-Fructose 6-phosphate <=> D-Fructose 1,6-bisphosphate. ATP + D-Fructose 6-phosphate <=> ADP + D-Fructose 1,6-bisphosphate (R00756, EC 2.7.1.11). Catalysed by ATP-dependent phosphofructokinase / diphosphate-dependent phosphofructokinase: pfkA (LOKO_01246).
- Oxaloacetate <=> Phosphoenolpyruvate. ATP + Oxaloacetate <=> ADP + Phosphoenolpyruvate + CO2 (R00341, EC 4.1.1.49). Catalysed by phosphoenolpyruvate carboxykinase (ATP): pckA (LOKO_00759).
- (S)-Malate <=> Pyruvate + CO2. (S)-Malate + NADP+ <=> Pyruvate + CO2 + NADPH + H+ (R00216, EC 1.1.1.40). Catalysed by malate dehydrogenase (oxaloacetate-decarboxylating)(NADP+): maeB_1 (LOKO_01554), maeB_2 (LOKO_02937).
- Sulfate <=> Adenylyl sulfate. ATP + Sulfate <=> Diphosphate + Adenylyl sulfate (R00529, EC 2.7.7.4). Catalysed by sulfate adenylyltransferase subunit 1: cysN (LOKO_00778); sulfate adenylyltransferase subunit 2: cysD (LOKO_00777).
- 3'-Phosphoadenylyl sulfate <=> Sulfite. Thioredoxin + 3'-Phosphoadenylyl sulfate <=> Thioredoxin disulfide + Sulfite + Adenosine 3',5'-bisphosphate (R02021, EC 1.8.4.8). Catalysed by phosphoadenosine phosphosulfate reductase: cysH (LOKO_01132).
- Sulfite <=> Hydrogen sulfide. Hydrogen sulfide + 3 NADP+ + 3 H2O <=> Sulfite + 3 NADPH + 3 H+ (R00858, EC 1.8.1.2). Catalysed by sulfite reductase (NADPH) hemoprotein beta-component: sir (LOKO_01913).
- Nitrite <=> Ammonia. Ammonia + 3 NADP+ + 2 H2O <=> Nitrite + 3 NADPH + 3 H+ (R00789, EC 1.7.1.4). Catalysed by nitrite reductase [NAD(P)H] large subunit: nasD_2.
- Hydrogen sulfide <=> Sulfur. Hydrogen sulfide + 2 Ferricytochrome c <=> Sulfur + 2 Ferrocytochrome c + 2 H+ (R09499, EC 1.8.2.3). Catalysed by sulfide dehydrogenase [flavocytochrome c] flavoprotein chain: fccB (LOKO_02303); cytochrome subunit of sulfide dehydrogenase: fccA (LOKO_02302).
- Acetaldehyde <=> Acetate. Acetaldehyde + NAD+ + H2O <=> Acetate + NADH + H+ (R00710, EC 1.2.1.3). Catalysed by alcohol / (R,R)-butanediol / aldehyde dehydrogenase: adh (LOKO_01461).
- Acetate <=> Acetyl-CoA. ATP + Acetate + CoA <=> ADP + Acetyl-CoA + Orthophosphate (R00229, EC 6.2.1.13). Catalysed by acetate---CoA ligase (ADP-forming): LOKO_03041.
- Acetaldehyde <=> Acetate. Acetaldehyde + NADP+ + H2O <=> Acetate + NADPH + H+ (R00711, EC 1.2.1.-). Catalysed by aldehyde dehydrogenase: aldB (LOKO_01818).
- Glycolate <=> Glyoxylate. Glycolate + NADP+ <=> Glyoxylate + NADPH + H+ (R00465, EC 1.1.1.79). Catalysed by glyoxylate/hydroxypyruvate reductase: ghrA.
- Glycolate <=> Glyoxylate. Glycolate + Oxygen <=> Glyoxylate + Hydrogen peroxide (R00475, EC 1.1.3.15). Catalysed by glycolate dehydrogenase FAD-linked subunit: LOKO_03571; glycolate dehydrogenase FAD-binding subunit: LOKO_03572; glycolate dehydrogenase iron-sulfur subunit: lutA_2 (LOKO_03573).
- Glycolate <=> Glyoxylate. Glycolate + Acceptor <=> Glyoxylate + Reduced acceptor (R00476, EC 1.1.99.14). Catalysed by glycolate dehydrogenase FAD-linked subunit: LOKO_03571; glycolate dehydrogenase FAD-binding subunit: LOKO_03572; glycolate dehydrogenase iron-sulfur subunit: lutA_2.
